SRR9220227.asm1 (Gibbons-Lab/2021_microbiome_course_data): Exchange and demand reactions
Organism: an organism or community that the file does not name
446 reactions.

Boundary reactions, cytosol, leaves the system: 2-Octaprenyl-6-hydroxyphenol; P-Cresol; Aminoacetaldehyde; Heme O C49H56FeN4O5; Lipoate (protein bound); Siroheme; 4-Hydroxy-benzyl alcohol.
Boundary reactions, extracellular space, both ways: (R)-Propane-1,2-diol; (S)-Propane-1,2-diol; 1,4-alpha-D-glucan; 1,5-Diaminopentane; 2',3'-Cyclic AMP; 2',3'-Cyclic CMP; 2',3'-Cyclic GMP; 2',3'-Cyclic UMP; 2,3-diaminopropionate; 2,5-diketo-D-gluconate; Meso-2,6-Diaminoheptanedioate; 2-Aminoethylphosphonate; 2-Dehydro-3-deoxy-D-gluconate; 2 Hydroxymethyl phenol; N 2 methyl 3 5 dinitrophenyl 4 methyl 3 5 dinitroaniline; D-Glycerate 2-phosphate; 3,4-Dihydroxyphenylacetaldehyde; N N bis 3 5 dinitrotolyl amine; 3 AMP; 3 CMP; Guanosine 3 phosphate; 3 Hydroxy 4 acetylthiobutanoic acid; 3-hydroxycinnamic acid; 3 Hydroxyphenylacetic acid C8H8O3; 3-(3-hydroxy-phenyl)propionate; 3-Methylbutanoic acid; 3-Oxoadipate; 3-Phospho-D-glycerate; 3 UMP; 4-Aminobutanoate; 4-aminobenzoyl-glutamate; 4-Amino-5-hydroxymethyl-2-methylpyrimidine; 4 Hydroxyphenylacetic acid C8H8O3; 4-Hydroxyphenylacetaldehyde; 4-Hydroxyphenylacetate; 4-Hydroxy-L-threonine; 5-Dehydro-D-gluconate; 5'-deoxyribose; 5-Methylthio-5-deoxy-D-ribulose 1-phosphate; 5-Methylthio-D-ribose; 6 Aminopenicillanic acid; 6 acetylthiohexanoic acid; L-alanine-D-glutamate-meso-2,6-diaminoheptanedioate-D-alanine; L-alanine-D-glutamate-meso-2,6-diaminoheptanedioate; L-alanine-D-glutamate; L-alanine-L-glutamate; Acetate; Acetoacetate; Acetaldehyde; N-Acetyl-D-galactosamine 1-phosphate; N-Acetyl-D-galactosamine; N-Acetyl-D-glucosamine 1-phosphate; N-Acetyl-D-glucosamine; N-Acetyl-D-mannosamine; N-Acetylmuramate; N-Acetylneuraminate; Cis-Aconitate; O-Acetyl-L-serine; R Acetoin; Adenine; Adenosine; Agmatine; Aminoimidazole-riboside; 2-Oxoglutarate; Beta-Alanine; Ala L asp L; Ala L glu L; Ala-L-Thr-L; D-Alanine; L-Alanine; Ala-Gln; Ala-His; Ala-Leu; D-Alanyl-D-alanine; L-alanylglycine; L alaninylhistidine; L alaninylleucine; L alaninylthreonine; L alaninyltryptophan; D-Allose; Allantoin; AMP; N-Acetyl-D-glucosamine(anhydrous)N-Acetylmuramic acid; D Arabinose; L-Arabinose; Arbutin; L-Arginine; L-Ascorbate; L-Asparagine; Arsenite; Arsenate; L-Aspartate; Butyrate (n-C4:0); Butanesulfonate; Butanesulfonate; Benzoate; Calcium; L-Carnosine; Cellobiose; Cys Gly; Choline; Choline sulfate; N,N'-diacetylchitobiose; Citrate; Chloride; CMP; CO2; Carbon monoxide; Co2+; Coprogen; Coprogen unloaded (no Fe(III)); Creatine cytosol; L-Carnitine; Cytosine; Crotonobetaine; Copper; Cu+; Hydrogen cyanide; Cyanate; D-Cysteine; L-Cysteine; Cytidine; Diacetylchitobiose; Deoxyadenosine; DAMP; Decanoate (n-C10:0); DCMP; Deoxycytidine; Dodecanoate (n-C12:0); DGMP; Deoxyguanosine; Dihydroxyacetone; DIMP C10H12N4O7P; Deoxyinosine; Dimethyl sulfide; Dimethyl sulfoxide; Dopamine; Deoxyribose; DTMP; DUMP; Deoxyuridine; 1-deoxy-D-xylulose; Enterochelin; Ethanolamine; Ethanesulfonate; Ethanesulfonate; Ethanol; D-Fructose 6-phosphate; Flavin adenine dinucleotide oxidized; Formaldehyde.
Boundary reactions, extracellular space, both ways: Fe2+; Iron (Fe3+); Fe(III)dicitrate; 2-3-dihydroxybenzoylserine trimer-Fe-III; Ferric 2,3-dihydroxybenzoylserine; Fe(III)hydroxamate; Fe(III)hydoxamate, unloaded; Ferrypyoverdine P putida KT2440 specific; Fe-enterobactin; Generic ferrioxamine-Fe-III; Ferroxamine minus Fe(3); FMN C17H19N4O9P; Folate; Formate; Formamide; D-Fructose; Fructoselysine; D-Fructuronate; L-Fucose; Fumarate; D-Glucose 1-phosphate; Sn-Glycero-3-phosphocholine; Sn-Glycero-3-phosphoethanolamine; Glycerophosphoglycerol; Sn-Glycero-3-phospho-1-inositol; Glycerophosphoserine; D-Glucose 6-phosphate; Alpha-D-Galactose 1-phosphate; Beta D-Galactose; D-Galactose; D Galactosamine C6H13NO5; D-Galactarate; D-Galactonate; L-Galactonate; D Galactarate; Galactitol; D-Galacturonate; D-Glucosamine 6-phosphate; D-Glucosamine; GDP; D-Glucose; Alpha D-glucose; D-Gluconate; D-Glucarate; D-Glucuronate 1-phosphate; D-Glucuronate; L-Glutamine; L-Glutamate; Beta-1,3/1,4-glucan (Barley, n=4, Glc beta1->3,4 Glc); Beta-1,3/1,4-glucan (Barley, n=6, Glc beta1->3,4 Glc); Gly asn L; Gly asp L; Gly-Cys; Glycine; Gly-Gln; Gly glu L; Gly-Leu; Gly-Met; Gly-Phe; Gly pro L C7H12N2O3; Gly-Tyr; D-Glyceraldehyde; Glycine betaine; Glycerol 2-phosphate; Glycerol 3-phosphate; (R)-Glycerate; Glycerol; Glycolate; L glycinylglutamine; L glycinylglutamate; Glycylglycine; Glycine-glycine-glutamine tripeptide; L Glycinylmethionine; Glycylphenylalanine; L glycinylserine; GMP; Guanosine; Oxidized glutathione; Reduced glutathione; GTP; Guanine; Hydrogen; Hydrogen peroxide; H2O; Hydrogen sulfide; H+; Bicarbonate; Hexadecanoate (n-C16:0); Hexadecenoate (n-C16:1); Hexanesulfonate; L-Histidine; L histidinylglycine; L histidinylhistidine; L-Homoserine; Heptanoate; Hydroquinone; Hexanoate (n-C6:0); Hypoxanthine; Isobutanol; Isocitrate; L-Idonate; L-Isoleucine; IMP; Indole 3 acetate; Indole; Myo-Inositol; Inosine; Isethionic acid; Iron bound extracellular staphyloferrin A; Iron bound extracellular staphyloferrin B; Isethionate; Potassium; D-Lactate; L-Lactate; Lactose; L-Leucine; Leucylleucine; Lipoate; Laminaribiose; Linoleic acid (all cis C18:2) n-6; L-Lysine; Lysine-glutamine-glycine tripeptide; L-Lyxose; M-Xylene; Alpha Methyl D glucoside; D-Malate; L-Malate; Maltose; Maltoheptaose; Maltohexaose; Maltopentaose; Maltotriose; Maltotetraose; D-Mannose 6-phosphate; D-Mannose; 2(alpha-D-Mannosyl)-D-glycerate; Beta Methylglucoside; Melibiose; Methanol; Met L ala L C8H16N2O3S; D-Methionine; L-Methionine; 1-O-methyl-Beta-D-glucuronate; L methionine R oxide; L Methionine S oxide; L-methionine-R-sulfoxide; L-Methionine Sulfoxide; Magnesium; Myo-Inositol hexakisphosphate; S-Methyl-L-methionine.
Boundary reactions, extracellular space, both ways: Manganese; D-Mannitol; Molybdate; Methanesulfonate; (2R,4S)-2-methyl-2,3,3,4-tetrahydroxytetrahydrofuran; Nitrous oxide; Nicotinate; Ammonium; NMN; Nitrite; Nitrate; Nitric oxide; Nonanoate; O2; Superoxide anion; Oxaloacetate; Octadecanoate (n-C18:0); Octadecenoate (n-C18:1); Octanoate (n-C8:0); D-Ornithine; L Ornithine; Ornithine; Orotate; P-methyltoluene; Phenylacetic acid; Phenylacetaldehyde; Phenylethyl alcohol; Phenethylamine; Penicillin G C16H18N2O4S; Pentanesulfonate; Phosphoenolpyruvate; L-Phenylalanine; 10 Phenyldecanoic acid; 7 Phenylheptanoic acid; 6 Phenylhexanoic acid; Protoheme; 9 Phenylnonanoic acid; 8 Phenyloctanoic acid; 5 phenylvaleric acid; Phosphate; (R)-Pantothenate; Propionate (n-C3:0); Propanal; Phosphonate; Diphosphate; Phenylpropanoate; Phosphonate; L-Proline; L-Prolinylglycine; Proline-histidine-glutamine tripeptide; Psicoselysine; O-Phospho-L-serine; Pseudouridine; Pentanoate; Putrescine; Petroselaidic acid; Pyridoxamine; Pyridoxal; Pyridoxine; Pyoverdine P putida specific; Pyruvate; Quinate; Alpha-D-Ribose 5-phosphate; Raffinose; D-Ribose; Riboflavin C17H20N4O6; L-Rhamnose; N Ribosylnicotinamide; Sulfur; Salicylate; Salmochelin-S4; Salmochelin-S4-Fe-III; Salicin; D-Sorbitol; Selenate; D-Serine; L-Serine; Serine-glutamine-glycine tripeptide; Siroheme; Shikimate; Selenite; Sulfite; Sulfate; Spermidine; Staphyloferrin A; Staphyloferrin B; Succinate; Sucrose; Sulfoacetate; Sulfoacetate; D-Tagatose; D-tartrate; L-tartrate; Taurine; Thiocyanate; Tetrathionate; Tagatose; Thiamin; L-Threonine; L-Threonine O-3-phosphate; Thymine; Thymidine; Trimethylamine; Trimethylamine N-oxide; 2 4 6 Trinitrotoluene; Toluene; Trehalose; L-Tryptophan; Thiosulfate; Tetradecanoate (n-C14:0); Tetradecenoate (n-C14:1); Trithionate; Tyramine; L-Tyrosine; Phosphotyrosine; UDP-N-acetyl-D-glucosamine; Undecaprenyl diphosphate; Undecaprenyl phosphate; UDP-N-acetyl-D-galactosamine; UDPglucose; UDPgalactose; UDP-D-glucuronate; UMP; Uracil; Urate; Urea; Uridine; Vaccenic acid; D Valine; L-Valine; Xanthine; Xanthosine 5'-phosphate; Xanthosine; Xylotriose; D-Xylose; Xylan (4 backbone units, 1 glcur side chain); Xylobiose; L-Xylulose; Zinc.